A KEGG organism pathway
Organism: Corynebacterium ulcerans 131002 (Prokaryotes > Bacteria > Actinomycetota > Corynebacterium)
Genes are placed on KEGG's reference pathway by orthology. The organism may not use every step.

Reaction sequence 1:
(1) beta-D-Glucose 6-phosphate => D-Glucono-1,5-lactone 6-phosphate. beta-D-Glucose 6-phosphate + NADP+ <=> D-Glucono-1,5-lactone 6-phosphate + NADPH + H+ (R02736, EC 1.1.1.363, 1.1.1.49). Catalysed by glucose-6-phosphate 1-dehydrogenase: zwf (CUL131002_1195). Alternatively: beta-D-Glucose 6-phosphate + NAD+ <=> D-Glucono-1,5-lactone 6-phosphate + NADH + H+ (R10907, EC 1.1.1.363). Catalysed by glucose-6-phosphate 1-dehydrogenase: zwf.
(2) D-Glucono-1,5-lactone 6-phosphate => 6-Phospho-D-gluconate. D-Glucono-1,5-lactone 6-phosphate + H2O <=> 6-Phospho-D-gluconate (R02035, EC 3.1.1.31). Catalysed by 6-phosphogluconolactonase: pgl (CUL131002_1197).
(3) 6-Phospho-D-gluconate => D-Ribulose 5-phosphate. 6-Phospho-D-gluconate + NADP+ <=> D-Ribulose 5-phosphate + CO2 + NADPH + H+ (R01528, EC 1.1.1.44). Catalysed by 6-phosphogluconate dehydrogenase: gnd (CUL131002_1100c). Alternatively: 6-Phospho-D-gluconate + NAD+ <=> D-Ribulose 5-phosphate + CO2 + NADH + H+ (R10221, EC 1.1.1.343). Catalysed by 6-phosphogluconate dehydrogenase: gnd.
(4) D-Ribulose 5-phosphate <=> D-Xylulose 5-phosphate (R01529, EC 5.1.3.1). Catalysed by ribulose-phosphate 3-epimerase: rpe (CUL131002_1213c).
(5) From the product of step 3: D-Ribulose 5-phosphate <=> D-Ribose 5-phosphate. D-Ribose 5-phosphate <=> D-Ribulose 5-phosphate (R01056, EC 5.3.1.6). Catalysed by ribose 5-phosphate isomerase B: ripB (CUL131002_1705c).
(6) D-Ribose 5-phosphate + D-Xylulose 5-phosphate <=> Sedoheptulose 7-phosphate + D-Glyceraldehyde 3-phosphate. Sedoheptulose 7-phosphate + D-Glyceraldehyde 3-phosphate <=> D-Ribose 5-phosphate + D-Xylulose 5-phosphate (R01641, EC 2.2.1.1). Catalysed by transketolase: tkt (CUL131002_1193).
(7) Sedoheptulose 7-phosphate + D-Glyceraldehyde 3-phosphate <=> D-Erythrose 4-phosphate + D-Fructose 6-phosphate (R08575, EC 2.2.1.2). Catalysed by transaldolase: tal (CUL131002_1194).
(8) D-Erythrose 4-phosphate + D-Xylulose 5-phosphate <=> D-Fructose 6-phosphate + D-Glyceraldehyde 3-phosphate. D-Fructose 6-phosphate + D-Glyceraldehyde 3-phosphate <=> D-Erythrose 4-phosphate + D-Xylulose 5-phosphate (R01067, EC 2.2.1.1). Catalysed by transketolase: tkt.
(9) D-Fructose 6-phosphate <=> alpha-D-Glucose 6-phosphate. alpha-D-Glucose 6-phosphate <=> D-Fructose 6-phosphate (R13199, EC 5.3.1.9). Catalysed by glucose-6-phosphate isomerase: pgi (CUL131002_0695c).
(10) alpha-D-Glucose 6-phosphate <=> beta-D-Glucose 6-phosphate (R02739, EC 5.3.1.9). Catalysed by glucose-6-phosphate isomerase: pgi.

Reaction sequence 2 (genes listed for only part of it):
(1) D-Ribulose 5-phosphate + Formaldehyde <=> D-arabino-Hex-3-ulose 6-phosphate. Reaction R05338. No gene is listed for this step.
(2) D-arabino-Hex-3-ulose 6-phosphate <=> D-Fructose 6-phosphate. Reaction R05339. No gene is listed for this step.
(3) D-Fructose 6-phosphate => D-Fructose 1,6-bisphosphate. ATP + D-Fructose 6-phosphate <=> ADP + D-Fructose 1,6-bisphosphate (R00756, EC 2.7.1.11). Catalysed by ATP-dependent phosphofructokinase / diphosphate-dependent phosphofructokinase: pfkA (CUL131002_0948).
(4) D-Fructose 1,6-bisphosphate <=> D-Glyceraldehyde 3-phosphate. D-Fructose 1,6-bisphosphate <=> Glycerone phosphate + D-Glyceraldehyde 3-phosphate (R01068, EC 4.1.2.13). Catalysed by fructose-bisphosphate aldolase, class II: fbaA (CUL131002_1977c).

Further reactions:
- D-Ribose 5-phosphate <=> 5-Phospho-alpha-D-ribose 1-diphosphate. ATP + D-Ribose 5-phosphate <=> AMP + 5-Phospho-alpha-D-ribose 1-diphosphate (R01049, EC 2.7.6.1). Catalysed by ribose-phosphate pyrophosphokinase: prs (CUL131002_0763c).
- D-Fructose 6-phosphate <=> D-Fructose 1,6-bisphosphate. Diphosphate + D-Fructose 6-phosphate <=> Orthophosphate + D-Fructose 1,6-bisphosphate (R00764, EC 2.7.1.90). Catalysed by ATP-dependent phosphofructokinase / diphosphate-dependent phosphofructokinase: pfkA.
- D-Fructose 1,6-bisphosphate => D-Fructose 6-phosphate. D-Fructose 1,6-bisphosphate + H2O <=> D-Fructose 6-phosphate + Orthophosphate (R00762, EC 3.1.3.11). Catalysed by fructose-1,6-bisphosphatase II: glpX (CUL131002_0800c).
- alpha-D-Glucose 6-phosphate <=> beta-D-Fructose 6-phosphate (R02740, EC 5.3.1.9). Catalysed by glucose-6-phosphate isomerase: pgi.
- D-Gluconic acid => 6-Phospho-D-gluconate. ATP + D-Gluconic acid <=> ADP + 6-Phospho-D-gluconate (R01737, EC 2.7.1.12). Catalysed by gluconokinase: idnK (CUL131002_0186c).
- D-Ribose <=> D-Ribose 5-phosphate. ATP + D-Ribose <=> ADP + D-Ribose 5-phosphate (R01051, EC 2.7.1.15). Catalysed by ribokinase: rbsK (CUL131002_0539c).
- alpha-D-Ribose 1-phosphate <=> D-Ribose 5-phosphate (R01057, EC 5.4.2.2). Catalysed by phosphoglucomutase: pgm (CUL131002_1791c).
- 2-Deoxy-D-ribose 5-phosphate <=> D-Glyceraldehyde 3-phosphate. 2-Deoxy-D-ribose 5-phosphate <=> D-Glyceraldehyde 3-phosphate + Acetaldehyde (R01066, EC 4.1.2.4). Catalysed by deoxyribose-phosphate aldolase: deoC1 (CUL131002_0213), deoC2 (CUL131002_0292).
- Deoxyribose <=> 2-Deoxy-D-ribose 5-phosphate. 2-Deoxy-D-ribose 5-phosphate + ADP <=> Deoxyribose + ATP (R02750, EC 2.7.1.15). Catalysed by ribokinase: rbsK.

The pathway described above: Pentose phosphate pathway - Corynebacterium ulcerans 131002
KEGG pathway cuj00030
Class: Metabolism > Carbohydrate metabolism

Modules complete in this genome:
- Pentose phosphate pathway (Pentose phosphate cycle) (M00004)
- PRPP biosynthesis, ribose-5P => PRPP (M00005)
- Pentose phosphate pathway, oxidative phase, glucose-6P => ribulose-5P (M00006)
- Pentose phosphate pathway, non-oxidative phase, fructose-6P => ribose-5P (M00007)
